Pathway: Phenylalanine metabolism - Nocardioides sp. JQ2195
KEGG pathway noca00360
Organism: Nocardioides sp. JQ2195 (Prokaryotes > Bacteria > Actinomycetota > Nocardioides)
The steps and any description are KEGG's general ones. This genome's genes are matched to them by orthology.
Only part of this genome's gene assignments is listed here.
Class: Metabolism > Amino acid metabolism

## Reactions
  trans-Cinnamate => cis-3-(3-Carboxyethenyl)-3,5-cyclohexadiene-1,2-diol. trans-Cinnamate + Oxygen + NADH + H+ <=> cis-3-(3-Carboxyethenyl)-3,5-cyclohexadiene-1,2-diol + NAD+ (R06783, EC 1.14.12.19). Catalysed by 3-phenylpropionate/trans-cinnamate dioxygenase ferredoxin reductase component: ncot_09780; 3-phenylpropionate/trans-cinnamate dioxygenase ferredoxin component: ncot_09335.
  2-Hydroxy-2,4-pentadienoate => 4-Hydroxy-2-oxopentanoate. 2-Hydroxy-2,4-pentadienoate + H2O <=> 4-Hydroxy-2-oxopentanoate (R02601, EC 4.2.1.80). Catalysed by 2-keto-4-pentenoate hydratase: ncot_02395.
  4-Hydroxy-2-oxopentanoate => Acetaldehyde. Acetaldehyde + Pyruvate <=> 4-Hydroxy-2-oxopentanoate (R00750, EC 4.1.3.39). Catalysed by 4-hydroxy 2-oxovalerate aldolase: dmpG (ncot_02385).
  Acetaldehyde <=> Acetyl-CoA. Acetaldehyde + CoA + NAD+ <=> Acetyl-CoA + NADH + H+ (R00228, EC 1.2.1.10). Catalysed by acetaldehyde dehydrogenase: ncot_02390.
  Phenylacetic acid => Phenylacetyl-CoA. ATP + Phenylacetic acid + CoA <=> AMP + Diphosphate + Phenylacetyl-CoA (R02539, EC 6.2.1.30). Catalysed by phenylacetate-CoA ligase: paaF (ncot_17080).
  Phenylacetyl-CoA => 2-(1,2-Epoxy-1,2-dihydrophenyl)acetyl-CoA. Phenylacetyl-CoA + Oxygen + NADPH + H+ <=> 2-(1,2-Epoxy-1,2-dihydrophenyl)acetyl-CoA + H2O + NADP+ (R09838, EC 1.14.13.149). Catalysed by ring-1,2-phenylacetyl-CoA epoxidase subunit PaaA: paaA (ncot_06410); ring-1,2-phenylacetyl-CoA epoxidase subunit PaaB: paaB (ncot_06415); ring-1,2-phenylacetyl-CoA epoxidase subunit PaaC: paaC (ncot_06420); ring-1,2-phenylacetyl-CoA epoxidase subunit PaaD: paaJ (ncot_06425); ring-1,2-phenylacetyl-CoA epoxidase subunit PaaE: paaK (ncot_06430).
  5-Carboxy-2-pentenoyl-CoA => (3S)-3-Hydroxyadipyl-CoA. 5-Carboxy-2-pentenoyl-CoA + H2O <=> (3S)-3-Hydroxyadipyl-CoA (R06942, EC 4.2.1.17). Catalysed by enoyl-CoA hydratase: ncot_12835.
  trans-Cinnamate => Phenylpropanoate. Phenylpropanoate + NAD+ <=> trans-Cinnamate + NADH + H+ (R02252, EC 1.3.1.31). Catalysed by 2-enoate reductase: ncot_14615.
  Phenylpropanoate => cis-3-(Carboxy-ethyl)-3,5-cyclo-hexadiene-1,2-diol. Phenylpropanoate + Oxygen + NADH + H+ <=> cis-3-(Carboxy-ethyl)-3,5-cyclo-hexadiene-1,2-diol + NAD+ (R06782, EC 1.14.12.19). Catalysed by 3-phenylpropionate/trans-cinnamate dioxygenase ferredoxin reductase component: ncot_09780; 3-phenylpropionate/trans-cinnamate dioxygenase ferredoxin component: ncot_09335.
  Phenylacetyl-CoA => Phenylacetic acid. Phenylacetyl-CoA + H2O <=> Phenylacetic acid + CoA (R09840, EC 3.1.2.-). Catalysed by acyl-CoA thioesterase: paaI (ncot_17075).
  Phenylpyruvate <=> L-Phenylalanine. L-Phenylalanine + 2-Oxoglutarate <=> Phenylpyruvate + L-Glutamate (R00694, EC 2.6.1.9). Catalysed by histidinol-phosphate aminotransferase: hisC (ncot_00870), ncot_07030.
  D-Phenylalanine => Phenylpyruvate. D-Phenylalanine + H2O + Quinone <=> Phenylpyruvate + Ammonia + Hydroquinone (R01374, EC 1.4.5.1). Catalysed by D-amino-acid dehydrogenase: ncot_17685.
  Phenylpyruvate => 2-Hydroxyphenylacetate. Phenylpyruvate + Oxygen <=> 2-Hydroxyphenylacetate + CO2 (R01372, EC 1.13.11.27). Catalysed by 4-hydroxyphenylpyruvate dioxygenase: hppD (ncot_04805).
